Transport, Outer Membrane Porin in an organism or community that the file does not name
Subsystem of AP022324 (sDiegoMart/coralme), a genome-scale metabolic model of an organism or community that the file does not name. It holds 113 reactions and 6 genes.
The model file names no subsystems; reactions are grouped by the subsystem or pathway that their identifiers have in BiGG, VMH, KEGG or MetaCyc, so a group may be only a fragment of its pathway.

1. 4-aminobutyrate transport via diffusion (extracellular to periplasm)
   4-Aminobutanoate [extracellular space] <=> 4-Aminobutanoate [periplasm]
   Rhea 35035, 35036; MetaNetX MNXR94993

2. Cisaconitat transport via diffusion extracellular to periplasm
   Cis-Aconitate [extracellular space] <=> Cis-Aconitate [periplasm]
   Genes: G_PA14_54520
   MetaNetX MNXR95381

3. Acetate transport via diffusion (extracellular to periplasm)
   Acetate [extracellular space] <=> Acetate [periplasm]
   Rhea 27817, 27816; MetaNetX MNXR95431

4. Adenine transport via diffusion (extracellular to periplasm)
   Adenine [extracellular space] <=> Adenine [periplasm]
   MetaNetX MNXR95445

5. Alpha-ketoglutarate transport via diffusion (extracellular to periplasm)
   2-Oxoglutarate [extracellular space] <=> 2-Oxoglutarate [periplasm]
   MetaNetX MNXR95663

6. L-alanine transport via diffusion (extracellular to periplasm)
   L-Alanine [extracellular space] <=> L-Alanine [periplasm]
   MetaNetX MNXR95706

7. Allantoin transport via diffusion (extracellular to periplasm)
   Allantoin [extracellular space] <=> Allantoin [periplasm]
   MetaNetX MNXR95771

8. L-arabinose transport via diffusion (extracellular to periplasm)
   L-Arabinose [extracellular space] <=> L-Arabinose [periplasm]
   MetaNetX MNXR95913

9. L-aspartate transport via diffusion (extracellular to periplasm)
   L-Aspartate [extracellular space] <=> L-Aspartate [periplasm]
   MetaNetX MNXR96107

10. Calcium (Ca+2) transport via diffusion (extracellular to periplasm), EC 3.6.3.8
   Calcium [extracellular space] <=> Calcium [periplasm]
   Rhea 29671, 29672; MetaNetX MNXR96436

11. Cadmium (Cd+2) transport via diffusion (extracellular to periplasm)
   Cadmium [extracellular space] <=> Cadmium [periplasm]
   Rhea 28707, 28708; MetaNetX MNXR96499

12. Citrate transport via diffusion (extracellular to periplasm)
   Citrate [extracellular space] <=> Citrate [periplasm]
   Genes: G_PA14_54520
   Rhea 33183, 33184; MetaNetX MNXR96756

13. Chloride (Cl-1) transport via diffusion (extracellular to periplasm)
   Chloride [extracellular space] <=> Chloride [periplasm]
   Rhea 29825, 29826; MetaNetX MNXR96797

14. Chloramphenicol transport via diffusion (extracellular to periplasm)
   Chloramphenicol [extracellular space] <=> Chloramphenicol [periplasm]
   Rhea 35288, 35289; MetaNetX MNXR96808

15. CO2 transport via diffusion (extracellular to periplasm)
   CO2 [extracellular space] <=> CO2 [periplasm]
   Genes: G_PA_s0001
   MetaNetX MNXR96810

16. Cobalt (Co+2) transport via diffusion (extracellular to periplasm)
   Co2+ [extracellular space] <=> Co2+ [periplasm]
   Rhea 28580, 28581; MetaNetX MNXR96821

17. L-carnitine transport via diffusion (extracellular to periplasm)
   L-Carnitine [extracellular space] <=> L-Carnitine [periplasm]
   Rhea 34960, 34961; MetaNetX MNXR96906

18. Cytosine transport via diffusion (extracellular to periplasm)
   Cytosine [extracellular space] <=> Cytosine [periplasm]
   MetaNetX MNXR96928

19. Copper (Cu+2) transport via diffusion (extracellular to periplasm)
   Cu2+ [extracellular space] <=> Cu2+ [periplasm]
   Rhea 28703, 28704; MetaNetX MNXR96951

20. Copper (Cu+1) transport via diffusion (extracellular to periplasm)
   Cu+ [extracellular space] <=> Cu+ [periplasm]
   MetaNetX MNXR96954

21. D-lactate transport via diffusion (extracellular to periplasm)
   D-Lactate [extracellular space] <=> D-Lactate [periplasm]
   MetaNetX MNXR97840

22. Ethanolamine transport via diffusion (extracellular)
   Ethanolamine [extracellular space] <=> Ethanolamine [periplasm]
   Rhea 32749, 32748; MetaNetX MNXR97974

23. Ethanol transport via diffusion (extracellular to periplasm)
   Ethanol [extracellular space] <=> Ethanol [periplasm]
   Rhea 35267, 35268; MetaNetX MNXR97980

24. Iron (II) transport via diffusion (extracellular to periplasm)
   Fe2+ [extracellular space] <=> Fe2+ [periplasm]
   Rhea 28486, 28487; MetaNetX MNXR99505

25. Formate transport via diffusion (extracellular to periplasm)
   Formate [extracellular space] <=> Formate [periplasm]
   Rhea 29680, 29681; MetaNetX MNXR99620

26. Fumarate transport via diffusion (extracellular to periplasm)
   Fumarate [extracellular space] <=> Fumarate [periplasm]
   MetaNetX MNXR99715

27. Glycero-3-phosphocholine transport via diffusion (extracellular to periplasm)
   Sn-Glycero-3-phosphocholine [extracellular space] <=> Sn-Glycero-3-phosphocholine [periplasm]
   Rhea 32914, 32913; MetaNetX MNXR99874

28. Glycero-3-phospho-1-inositol transport via diffusion (extracellular to periplasm)
   Sn-Glycero-3-phospho-1-inositol [extracellular space] <=> Sn-Glycero-3-phospho-1-inositol [periplasm]
   Rhea 32916, 32915; MetaNetX MNXR99888

29. Glycerophosphserine transport via diffusion (extracellular to periplasm)
   Glycerophosphoserine [extracellular space] <=> Glycerophosphoserine [periplasm]
   MetaNetX MNXR99893

30. D-galactonate transport via diffusion (extracellular to periplasm)
   D-Galactonate [extracellular space] <=> D-Galactonate [periplasm]
   MetaNetX MNXR99961

31. D-galactarte transport via diffusion (extracellular to periplasm)
   D-Galactarate [extracellular space] <=> D-Galactarate [periplasm]
   Rhea 28480, 28481; MetaNetX MNXR99963

32. D-galacturonate transport via diffusion (extracellular to periplasm)
   D-Galacturonate [extracellular space] <=> D-Galacturonate [periplasm]
   MetaNetX MNXR100021

33. D-glucarate transport via diffusion (extracellular to periplasm)
   D-Glucarate [extracellular space] <=> D-Glucarate [periplasm]
   Rhea 28474, 28475; MetaNetX MNXR100222

34. Glucose transport via diffusion (extracellular to periplasm)
   D-Glucose [extracellular space] <=> D-Glucose [periplasm]
   Genes: G_PA14_23030
   MetaNetX MNXR100188

35. D-glucuronat transport via diffusion (extracellular to periplasm)
   D-Glucuronate [extracellular space] <=> D-Glucuronate [periplasm]
   MetaNetX MNXR100235

36. Glyceraldehyde transport via diffusion (extracellular to periplasm)
   D-Glyceraldehyde [extracellular space] <=> D-Glyceraldehyde [periplasm]
   MetaNetX MNXR100311

37. Glycine betaine transport via diffusion (extracellular to periplasm)
   Glycine betaine [extracellular space] <=> Glycine betaine [periplasm]
   Rhea 28945, 28946; MetaNetX MNXR100317

38. Glycerol-2-phosphate transport via diffusion (extracellular to periplasm)
   Glycerol 2-phosphate [extracellular space] <=> Glycerol 2-phosphate [periplasm]
   MetaNetX MNXR100319

39. Glycerol transport via diffusion (extracellular to periplasm)
   Glycerol [extracellular space] <=> Glycerol [periplasm]
   Genes: G_PA14_23030
   Rhea 29675, 29676; MetaNetX MNXR100343

40. H2O transport via diffusion (extracellular to periplasm)
   H2O [extracellular space] <=> H2O [periplasm]
   Genes: G_PA_s0001
   Rhea 29670, 29667; MetaNetX MNXR98641

41. Hydrogen transport via diffusion (extracellular to periplasm)
   H2 [extracellular space] <=> H2 [periplasm]
   MetaNetX MNXR100495

42. Mercury (Hg+2) transport via diffusion (extracellular to periplasm)
   Hg2+ [extracellular space] <=> Hg2+ [periplasm]
   Rhea 32817, 32816; MetaNetX MNXR100625

43. L-histidine transport via diffusion (extracellular to periplasm)
   L-Histidine [extracellular space] <=> L-Histidine [periplasm]
   Genes: G_PA14_02020
   MetaNetX MNXR100649

44. L-homoserine transport via diffusion (extracellular to periplasm)
   L-Homoserine [extracellular space] <=> L-Homoserine [periplasm]
   MetaNetX MNXR100678

45. Proton transport via diffusion (extracellular to periplasm)
   H+ [extracellular space] <=> H+ [periplasm]
   Rhea 34979, 34980; MetaNetX MNXR100765

46. Hypoxanthine transport via diffusion (extracellular to periplasm)
   Hypoxanthine [extracellular space] <=> Hypoxanthine [periplasm]
   MetaNetX MNXR100749

47. Citrate transport via diffusion extracellular to periplasm
   Isocitrate [extracellular space] <=> Isocitrate [periplasm]
   Genes: G_PA14_54520
   MetaNetX MNXR100788

48. L-isoleucine transport via diffusion (extracellular to periplasm)
   L-Isoleucine [extracellular space] <=> L-Isoleucine [periplasm]
   MetaNetX MNXR100824

49. Inositol transport via diffusion (extracellular to periplasm)
   Myo-Inositol [extracellular space] <=> Myo-Inositol [periplasm]
   Rhea 32869, 32870; MetaNetX MNXR100848

50. Potassium transport via diffusion (extracellular to periplasm)
   Potassium [extracellular space] <=> Potassium [periplasm]
   Rhea 29463, 29464; MetaNetX MNXR100950

51. L-leucine transport via diffusion (extracellular to periplasm)
   L-Leucine [extracellular space] <=> L-Leucine [periplasm]
   MetaNetX MNXR101057

52. L-lactate transport via diffusion (extracellular to periplasm)
   L-Lactate [extracellular space] <=> L-Lactate [periplasm]
   Rhea 34990, 34988; MetaNetX MNXR100999

53. Malate transport via diffusion (extracellular to periplasm)
   L-Malate [extracellular space] <=> L-Malate [periplasm]
   MetaNetX MNXR101367

54. Methanol transport via diffusion (extracellular to periplasm)
   Methanol [extracellular space] <=> Methanol [periplasm]
   Genes: G_PA_s0001
   Rhea 34871, 34872; MetaNetX MNXR101464

55. Magnesium (Mg+2) transport via diffusion (extracellular to periplasm)
   Magnesium [extracellular space] <=> Magnesium [periplasm]
   Rhea 29827, 29828; MetaNetX MNXR101507

56. Manganese (Mn+2) transport via diffusion (extracellular to periplasm)
   Mn2+ [extracellular space] <=> Mn2+ [periplasm]
   Rhea 28699, 28700; MetaNetX MNXR101670

57. Molybdate transport via diffusion (extracellular to periplasm)
   Molybdate [extracellular space] <=> Molybdate [periplasm]
   Rhea 34908, 34909; MetaNetX MNXR101690

58. Sodium transport via diffusion (extracellular to periplasm)
   Sodium [extracellular space] <=> Sodium [periplasm]
   Rhea 34966, 34963; MetaNetX MNXR101804

59. Ammonia transport via diffusion (extracellular to periplasm)
   Ammonium [extracellular space] <=> Ammonium [periplasm]
   Rhea 28747, 28748; MetaNetX MNXR101950

60. Nickel transport via diffusion (extracellular to periplasm)
   Nickel [extracellular space] <=> Nickel [periplasm]
   Rhea 29831, 29832; MetaNetX MNXR101958

61. Nitrite transport via diffusion (extracellular to periplasm)
   Nitrite [extracellular space] <=> Nitrite [periplasm]
   Rhea 28983, 28984; MetaNetX MNXR101912

62. Nitric oxide transport via diffusion (extracellular to periplasm)
   Nitric oxide [extracellular space] <=> Nitric oxide [periplasm]
   MetaNetX MNXR101998

63. Oxaloacetate transport via diffusion extracellular to periplasm, EC 5.3.2.2
   Oxaloacetate [extracellular space] <=> Oxaloacetate [periplasm]
   MetaNetX MNXR102100

64. Orotate transport via diffusion (extracellular to periplasm)
   Orotate [extracellular space] <=> Orotate [periplasm]
   MetaNetX MNXR102230

65. L-phenylalanine transport via diffusion (extracellular to periplasm)
   L-Phenylalanine [extracellular space] <=> L-Phenylalanine [periplasm]
   Rhea 27953, 27952; MetaNetX MNXR102637

66. Phosphate transport via diffusion (extracellular to periplasm)
   Phosphate [extracellular space] <=> Phosphate [periplasm]
   Genes: G_PA14_21620
   Rhea 32826, 32825; MetaNetX MNXR102871

67. Propionate transport via diffusion
   Propionate (n-C3:0) [extracellular space] <=> Propionate (n-C3:0) [periplasm]
   MetaNetX MNXR103094

68. 3-phenylpropionate transport via diffusion (extracellular to periplasm)
   Phenylpropanoate [extracellular space] <=> Phenylpropanoate [periplasm]
   Rhea 29748, 29749; MetaNetX MNXR103136

69. Phosphonate transport via diffusion (extracellular to periplasm)
   Phosphonate [extracellular space] <=> Phosphonate [periplasm]
   MetaNetX MNXR103151

70. L-proline transport via diffusion (extracellular to periplasm)
   L-Proline [extracellular space] <=> L-Proline [periplasm]
   Genes: G_PA14_29220
   MetaNetX MNXR103213

71. Pyruvate transport via diffusion (extracellular to periplasm)
   Pyruvate [extracellular space] <=> Pyruvate [periplasm]
   MetaNetX MNXR103384

72. Ribose transport via diffusion (extracellular to periplasm)
   D-Ribose [extracellular space] <=> D-Ribose [periplasm]
   MetaNetX MNXR104036

73. Sulfite transport via diffusion (extracellular to periplasm)
   Sulfite [extracellular space] <=> Sulfite [periplasm]
   MetaNetX MNXR104460

74. Sulfate transport via diffusion (extracellular to periplasm)
   Sulfate [extracellular space] <=> Sulfate [periplasm]
   Rhea 34983, 34984; MetaNetX MNXR104469

75. Succinate transport via diffusion (extracellular to periplasm)
   Succinate [extracellular space] <=> Succinate [periplasm]
   MetaNetX MNXR104619

76. D-tartrate transport via diffusion (extracellular to periplasm)
   D-tartrate [extracellular space] <=> D-tartrate [periplasm]
   Rhea 35200, 35201; MetaNetX MNXR104722

77. L-tryptophan transport via diffusion (extracellular to periplasm)
   L-Tryptophan [extracellular space] <=> L-Tryptophan [periplasm]
   MetaNetX MNXR104949

78. Thiosulfate transport via diffusion (extracellular to periplasm)
   Thiosulfate [extracellular space] <=> Thiosulfate [periplasm]
   Rhea 32809, 32808; MetaNetX MNXR104966

79. Tetracycline transport via diffusion (extracellular to periplasm)
   Tetracycline [extracellular space] <=> Tetracycline [periplasm]
   Rhea 35240, 35241; MetaNetX MNXR104976

80. Urea transport via diffusion (extracellular to periplasm)
   Urea [extracellular space] <=> Urea [periplasm]
   Rhea 32802, 32801; MetaNetX MNXR105156

81. L-valine transport via diffusion (extracellular to periplasm)
   L-Valine [extracellular space] <=> L-Valine [periplasm]
   Rhea 29704, 29705; MetaNetX MNXR105190

82. Xanthine transport via diffusion (extracellular to periplasm)
   Xanthine [extracellular space] <=> Xanthine [periplasm]
   MetaNetX MNXR105226

83. Zinc (Zn+2) transport via diffusion (extracellular to periplasm)
   Zinc [extracellular space] <=> Zinc [periplasm]
   Rhea 29351, 29352; MetaNetX MNXR105280

84. L-asparagine transport via diffusion (extracellular to periplasm)
   L-Asparagine [extracellular space] <=> L-Asparagine [periplasm]
   MetaNetX MNXR96069

85. Arsenite transport via diffusion (extracellular to periplasm)
   Arsenite [extracellular space] <=> Arsenite [periplasm]
   MetaNetX MNXR96073

86. L-glutamine transport via diffusion (extracellular to periplasm)
   L-Glutamine [extracellular space] <=> L-Glutamine [periplasm]
   MetaNetX MNXR100259

87. D-Malate transport via diffusion (extracellular to periplasm)
   D-Malate [extracellular space] <=> D-Malate [periplasm]
   MetaNetX MNXR101341

88. Deoxyinosine transport via diffusion (extracellular to periplasm)
   Deoxyinosine [extracellular space] <=> Deoxyinosine [periplasm]
   MetaNetX MNXR97466

89. Cytidine transport via diffusion (extracellular to periplasm)
   Cytidine [extracellular space] <=> Cytidine [periplasm]
   MetaNetX MNXR97043

90. Thiamine transport via diffusion (extracellular to periplasm)
   Thiamin [extracellular space] <=> Thiamin [periplasm]
   MetaNetX MNXR131128

91. Deoxyguanosine transport via diffusion (extracellular to periplasm)
   Deoxyguanosine [extracellular space] <=> Deoxyguanosine [periplasm]
   MetaNetX MNXR97324

92. L-ascorbate transport via diffusion (extracellular to periplasm)
   L-Ascorbate [extracellular space] <=> L-Ascorbate [periplasm]
   MetaNetX MNXR138070

93. D-gluconate transport via diffusion (extracellular to periplasm)
   D-Gluconate [extracellular space] <=> D-Gluconate [periplasm]
   MetaNetX MNXR100210

94. H2s transport via diffusion (extracellular to periplasm)
   Hydrogen sulfide [extracellular space] <=> Hydrogen sulfide [periplasm]
   MetaNetX MNXR100494

95. L-methionine transport via diffusion (extracellular to periplasm)
   L-Methionine [extracellular space] <=> L-Methionine [periplasm]
   MetaNetX MNXR101493

96. Uracil transport via diffusion (extracellular to periplasm)
   Uracil [extracellular space] <=> Uracil [periplasm]
   Rhea 27318, 27319; MetaNetX MNXR105147

97. Shikimate transport via diffusion (extracellular to periplasm)
   Shikimate [extracellular space] <=> Shikimate [periplasm]
   MetaNetX MNXR104394

98. D-methionine transport via diffusion (extracellular to periplasm)
   D-Methionine [extracellular space] <=> D-Methionine [periplasm]
   Rhea 34911, 34912; MetaNetX MNXR101473

99. Oxygen transport via diffusion (extracellular to periplasm)
   O2 [extracellular space] <=> O2 [periplasm]
   Genes: G_PA_s0001
   MetaNetX MNXR102090

100. L-serine transport via diffusion (extracellular to periplasm)
   L-Serine [extracellular space] <=> L-Serine [periplasm]
   Rhea 35031, 35032; MetaNetX MNXR104354

101. Ornithine transport via diffusion (extracellular to periplasm)
   Ornithine [extracellular space] <=> Ornithine [periplasm]
   MetaNetX MNXR102223

102. Butyrate transport via diffusion (extracellular to periplasm)
   Butyrate (n-C4:0) [extracellular space] <=> Butyrate (n-C4:0) [periplasm]
   MetaNetX MNXR96352

103. D-Alanine transport via diffusion (extracellular to periplasm)
   D-Alanine [extracellular space] <=> D-Alanine [periplasm]
   MetaNetX MNXR95702

104. Nitrate transport via diffusion (extracellular to periplasm)
   Nitrate [extracellular space] <=> Nitrate [periplasm]
   Rhea 34926, 34923; MetaNetX MNXR101992

105. Glycolate transport via diffusion (extracellular to periplasm)
   Glycolate [periplasm] => Glycolate [extracellular space]
   Rhea 29447, 29448; MetaNetX MNXR100333

106. Hydrogen peroxide transport via diffusion (external)
   H2O2 [extracellular space] <=> Hydrogen peroxide [periplasm]
   MetaNetX MNXR98640

107. Tyramine transport via diffusion (extracellular to periplasm)
   Tyramine [extracellular space] <=> Tyramine [periplasm]
   MetaNetX MNXR104985

108. Acetoacetate transport via diffusion (extracellular to periplasm)
   Acetoacetate [extracellular space] <=> Acetoacetate [periplasm]
   Rhea 29751, 29752; MetaNetX MNXR95208

109. Beta-alanine transport via diffusion (extracellular to periplasm)
   Beta-Alanine [extracellular space] <=> Beta-Alanine [periplasm]
   MetaNetX MNXR95682

110. D-fructose transport via diffusion (extracellular to periplasm)
   D-Fructose [extracellular space] <=> D-Fructose [periplasm]
   Genes: G_PA14_23030 or G_PA14_23030
   MetaNetX MNXR99663

111. Putrescine transport via diffusion (extracellular to periplasm)
   Putrescine [extracellular space] <=> Putrescine [periplasm]
   MetaNetX MNXR103339

112. Spermidine transport via diffusion (extracellular to periplasm)
   Spermidine [extracellular space] <=> Spermidine [periplasm]
   Rhea 35039, 35040; MetaNetX MNXR104495

113. Sucrose transport transport via diffusion (extracellular to periplasm)
   Sucrose [extracellular space] <=> Sucrose [periplasm]

Genes: G_PA14_54520, G_PA_s0001, G_PA14_23030, G_PA14_02020, G_PA14_21620, G_PA14_29220